One subsystem of UTI89 (PaulineGHG/aucomana), a genome-scale metabolic model of an organism or community that the file does not name: 3 reactions and 2 genes.

reaction | equation | compartment | EC | gene rule | PMID
beta-glucuronidase | a β-D-glucuronoside + H2O → an alcohol + D-glucopyranuronate | cytosol | - | UTI89_C1805 | -
RXN-14693 | D-glucopyranuronate ⇌ aldehydo-D-glucuronate | cytosol | - | - | -
uronate isomerase | aldehydo-D-glucuronate ⇌ D-fructuronate | cytosol | - | UTI89_C3530 | -

Subsystem: beta-D-glucuronide and D-glucuronate degradation